Salmonella_SEED_model (Waschina/gapseqEval): Ether lipid metabolism
Organism: an organism or community that the file does not name
3 reactions and 2 genes.
The model file names no subsystems; reactions are grouped by the subsystem or pathway that their identifiers have in BiGG, VMH, KEGG or MetaCyc, so a group may be only a fragment of its pathway.

reaction | equation | compartment | EC | gene rule | PMID
rxn07261 | CMP + 2 H+ + Plasmenylethanolamine ⇌ CDPethanolamine + 1-Alkenyl-2-acylglycerol | cytosol_0 | 2.7.8.1 | 6666666.524383.peg.89 | -
CDPethanolamine 1 alkyl 2 acylglycerol ethanolaminephosphotransferase | CDPethanolamine + 1-Alkyl-2-acylglycerol ⇌ CMP + 2 H+ + 1-Alkyl-2-acylglycerophosphoethanolamine | cytosol_0 | 2.7.8.1 | 6666666.524383.peg.89 | -
Acetyl-CoA:1-alkyl-sn-glycero-3-phosphate 2-O-acetyltransferase | Acetyl-CoA + 1-Alkyl-sn-glycero-3-phosphate ⇌ CoA + 2-Acetyl-1-alkyl-sn-glycero-3-phosphate | cytosol_0 | 2.3.1.105 | 6666666.524383.peg.1805 | -